long-chain fatty acid activation in an organism or community that the file does not name
Subsystem of B_wexlerae (DriesClose/Validation-PaRMMoSaHN), a genome-scale metabolic model of an organism or community that the file does not name. It holds 33 reactions and 1 gene.

1. Butanoate:CoA ligase (AMP-forming) (rxn00873_c0), EC 6.2.1.2, 6.2.1.3
   ATP + CoA + Butyrate → PPi + H+ + AMP + Butyryl-CoA  (cytosol)
   Genes: KMAKEL_13825

2. Palmitate:CoA ligase (AMP-forming) (rxn00947_c0), EC 6.2.1.2, 6.2.1.3
   ATP + CoA + Palmitate → PPi + H+ + AMP + Palmitoyl-CoA  (cytosol)
   Genes: KMAKEL_13825

3. FACOAL140(ISO) (rxn05247_c0), EC 6.2.1.2, 6.2.1.3
   ATP + CoA + fa1 → PPi + AMP + fa1coa  (cytosol)
   Genes: KMAKEL_13825

4. FACOAL150(anteiso) (rxn05248_c0), EC 6.2.1.2, 6.2.1.3
   ATP + CoA + fa4 → PPi + AMP + fa4coa  (cytosol)
   Genes: KMAKEL_13825

5. FACOAL150(ISO) (rxn05249_c0), EC 6.2.1.2, 6.2.1.3
   ATP + CoA + fa3 → PPi + AMP + fa3coa  (cytosol)
   Genes: KMAKEL_13825

6. FACOAL160(ISO) (rxn05250_c0), EC 6.2.1.2, 6.2.1.3
   ATP + CoA + fa6 → PPi + AMP + fa6coa  (cytosol)
   Genes: KMAKEL_13825

7. FACOAL170(anteiso) (rxn05251_c0), EC 6.2.1.2, 6.2.1.3
   ATP + CoA + fa12 → PPi + AMP + fa12coa  (cytosol)
   Genes: KMAKEL_13825

8. FACOAL170(ISO) (rxn05252_c0), EC 6.2.1.2, 6.2.1.3
   ATP + CoA + fa11 → PPi + AMP + fa11coa  (cytosol)
   Genes: KMAKEL_13825

9. acyl-coenzyme A ligase (rxn05736_c0), EC 6.2.1.2, 6.2.1.3
   ATP + CoA + Myristic acid → PPi + H+ + AMP + Myristoyl-CoA  (cytosol)
   Genes: KMAKEL_13825

10. fatty-acid-CoA ligase (decanoate transport via vectoral Co-A coupling) (rxn08448_c0), EC 6.2.1.2, 6.2.1.3
   ATP [cytosol] + CoA [cytosol] + H+ [extracellular space] + Decanoate [extracellular space] → PPi [cytosol] + 2 H+ [cytosol] + AMP [cytosol] + Decanoyl-CoA [cytosol]
   Genes: KMAKEL_13825

11. fatty-acid-CoA ligase (dodecanoate transport via vectoral Co-A coupling) (rxn08449_c0), EC 6.2.1.2, 6.2.1.3
   ATP [cytosol] + CoA [cytosol] + H+ [extracellular space] + ddca [extracellular space] → PPi [cytosol] + 2 H+ [cytosol] + AMP [cytosol] + Lauroyl-CoA [cytosol]
   Genes: KMAKEL_13825

12. fatty-acid-CoA ligase (tetradecanoate transport via vectoral Co-A coupling) (rxn08450_c0), EC 6.2.1.2, 6.2.1.3
   ATP [cytosol] + CoA [cytosol] + H+ [extracellular space] + Myristic acid [extracellular space] → PPi [cytosol] + 2 H+ [cytosol] + AMP [cytosol] + Myristoyl-CoA [cytosol]
   Genes: KMAKEL_13825

13. fatty-acid-CoA ligase (tetradecenoate transport via vectoral Co-A coupling) (rxn08451_c0), EC 6.2.1.2, 6.2.1.3
   ATP [cytosol] + CoA [cytosol] + H+ [extracellular space] + tetradecenoate [extracellular space] → PPi [cytosol] + H+ [cytosol] + AMP [cytosol] + Tetradecenoyl-CoA [cytosol]
   Genes: KMAKEL_13825

14. fatty-acid-CoA ligase (hexadecanoate transport via vectoral Co-A coupling) (rxn08452_c0), EC 6.2.1.2, 6.2.1.3
   ATP [cytosol] + CoA [cytosol] + H+ [extracellular space] + Palmitate [extracellular space] → PPi [cytosol] + 2 H+ [cytosol] + AMP [cytosol] + Palmitoyl-CoA [cytosol]
   Genes: KMAKEL_13825

15. fatty-acid-CoA ligase (hexadecenoate transport via vectoral Co-A coupling) (rxn08453_c0), EC 6.2.1.2, 6.2.1.3
   ATP [cytosol] + CoA [cytosol] + H+ [extracellular space] + hexadecenoate [extracellular space] → PPi [cytosol] + H+ [cytosol] + AMP [cytosol] + Hexadecenoyl-CoA [cytosol]
   Genes: KMAKEL_13825

16. fatty-acid-CoA ligase (octadecanoate transport via vectoral Co-A coupling) (rxn08454_c0), EC 6.2.1.2, 6.2.1.3
   ATP [cytosol] + CoA [cytosol] + H+ [extracellular space] + ocdca [extracellular space] → PPi [cytosol] + 2 H+ [cytosol] + AMP [cytosol] + strcoa [cytosol]
   Genes: KMAKEL_13825

17. fatty-acid-CoA ligase (octadecenoate transport via vectoral Co-A coupling) (rxn08455_c0), EC 6.2.1.2, 6.2.1.3
   ATP [cytosol] + CoA [cytosol] + H+ [extracellular space] + octadecenoate [extracellular space] → PPi [cytosol] + H+ [cytosol] + AMP [cytosol] + Octadecenoyl-CoA [cytosol]
   Genes: KMAKEL_13825

18. fatty-acid-CoA ligase (hexanoate transport via vectoral Co-A coupling) (rxn08456_c0), EC 6.2.1.2, 6.2.1.3
   ATP [cytosol] + CoA [cytosol] + H+ [extracellular space] + Hexanoate [extracellular space] → PPi [cytosol] + 2 H+ [cytosol] + AMP [cytosol] + Hexanoyl-CoA [cytosol]
   Genes: KMAKEL_13825

19. fatty-acid-CoA ligase (octanoate transport via vectoral Co-A coupling) (rxn08457_c0), EC 6.2.1.2, 6.2.1.3
   ATP [cytosol] + CoA [cytosol] + H+ [extracellular space] + octanoate [extracellular space] → PPi [cytosol] + 2 H+ [cytosol] + AMP [cytosol] + Octanoyl-CoA [cytosol]
   Genes: KMAKEL_13825

20. octanoyl-CoA ligase (rxn09444_c0), EC 6.2.1.2, 6.2.1.3
   ATP + CoA + octanoate → PPi + H+ + AMP + Octanoyl-CoA  (cytosol)
   Genes: KMAKEL_13825

21. fatty-acid--CoA ligase (octadecynoate) (rxn09447_c0), EC 6.2.1.2, 6.2.1.3
   ATP + CoA + octadecynoate → PPi + AMP + Octadecynoyl-CoA  (cytosol)
   Genes: KMAKEL_13825

22. acyl-coenzyme A ligase (rxn09449_c0), EC 6.2.1.2, 6.2.1.3
   ATP + CoA + ocdca → PPi + H+ + AMP + strcoa  (cytosol)
   Genes: KMAKEL_13825

23. acyl-coenzyme A ligase (rxn09452_c0), EC 6.2.1.2, 6.2.1.3
   ATP + CoA + ddca → PPi + H+ + AMP + Lauroyl-CoA  (cytosol)
   Genes: KMAKEL_13825

24. fatty-acid--CoA ligase (decanoate), peroxisomal (rxn09453_c0), EC 6.2.1.2, 6.2.1.3
   ATP + CoA + Decanoate → PPi + H+ + AMP + Decanoyl-CoA  (cytosol)
   Genes: KMAKEL_13825

25. fatty-acid--CoA ligase (Iso-C16:1) (rxn10019_c0), EC 6.2.1.2, 6.2.1.3
   ATP + CoA + Fatty acid (Iso-C16:1) ⇌ PPi + H+ + AMP + Iso-C16:1 CoA  (cytosol)
   Genes: KMAKEL_13825

26. fatty-acid--CoA ligase (anteiso-C17:1) (rxn10020_c0), EC 6.2.1.2, 6.2.1.3
   ATP + CoA + Fatty acid (Anteiso-C17:1) ⇌ PPi + H+ + AMP + Anteiso-C17:1 CoA  (cytosol)
   Genes: KMAKEL_13825

27. fatty-acid--CoA ligase (Iso-C17:1) (rxn10021_c0), EC 6.2.1.2, 6.2.1.3
   ATP + CoA + Fatty acid (Iso-C17:1) ⇌ PPi + H+ + AMP + Iso-C17:1 CoA  (cytosol)
   Genes: KMAKEL_13825

28. fatty-acid--CoA ligase (Iso-C14:0) (rxn10404_c0), EC 6.2.1.2, 6.2.1.3
   ATP + CoA + fa1 → PPi + AMP + Iso-C14:0 CoA  (cytosol)
   Genes: KMAKEL_13825

29. fatty-acid--CoA ligase (anteiso-C15:0) (rxn10405_c0), EC 6.2.1.2, 6.2.1.3
   ATP + CoA + fa4 → PPi + AMP + Anteiso-C15:0 CoA  (cytosol)
   Genes: KMAKEL_13825

30. fatty-acid--CoA ligase (Iso-C15:0) (rxn10406_c0), EC 6.2.1.2, 6.2.1.3
   ATP + CoA + fa3 → PPi + AMP + Iso-C15:0 CoA  (cytosol)
   Genes: KMAKEL_13825

31. fatty-acid--CoA ligase (Iso-C16:0) (rxn10407_c0), EC 6.2.1.2, 6.2.1.3
   ATP + CoA + fa6 → PPi + AMP + Iso-C16:0 CoA  (cytosol)
   Genes: KMAKEL_13825

32. fatty-acid--CoA ligase (Iso-C17:0) (rxn10409_c0), EC 6.2.1.2, 6.2.1.3
   ATP + CoA + fa11 → PPi + AMP + Iso-C17:0 CoA  (cytosol)
   Genes: KMAKEL_13825

33. acyl coa transferase (c18:1(c9)) (rxn12282_c0), EC 6.2.1.2, 6.2.1.3
   ATP + CoA + Oleate → PPi + H+ + AMP + cis-octadec-9-enoyl-coa  (cytosol)
   Genes: KMAKEL_13825